Biosynthesis of various plant secondary metabolites - Vibrio sp. STUT-A16
KEGG pathway vis00999
Organism: Vibrio sp. STUT-A16 (Prokaryotes > Bacteria > other Gammaproteobacteria > Vibrio)
Derived from the reference map by orthology, which does not show that the pathway is active here.
Only part of this genome's gene assignments is listed here.
Class: Metabolism > Biosynthesis of other secondary metabolites

Reactions
L-Methionine => S-Adenosyl-L-methionine. Orthophosphate + Diphosphate + S-Adenosyl-L-methionine <=> ATP + L-Methionine + H2O (R00177, EC 2.5.1.6). Catalysed by S-adenosylmethionine synthetase: metK (VspSTUT16_04210).
3-Dehydroshikimate => 3,5-Dehydroshikimate. 3-Dehydroshikimate + NADP+ <=> 3,5-Dehydroshikimate + NADPH + H+ (R12885, EC 1.1.1.25). Catalysed by shikimate dehydrogenase: aroE (VspSTUT16_30720).
